One subsystem of 556258.0 (lanl/friendlyNets), a genome-scale metabolic model of Bacteroides sp. D1: 19 reactions and 37 genes.
The model file names no subsystems; reactions are grouped by the subsystem or pathway that their identifiers have in BiGG, VMH, KEGG or MetaCyc, so a group may be only a fragment of its pathway.

- H2O + 2 ATP + CO2 + NH3 -> 2 ADP + Phosphate + 3 H+ + Carbamoylphosphate in the cytosol. Carbon-dioxide:ammonia ligase (ADP-forming,carbamate-phosphorylating) (EC 6.3.4.16, 6.3.4.16-), encoded by EEO51070.1.
- O2 + H2O + L-Aspartate -> NH3 + H2O2 + Oxaloacetate in the cytosol. L-Aspartic acid:oxygen oxidoreductase (deaminating) (EC 1.4.3.16, 1.4.3.2), encoded by EEO48708.1.
- 2-Oxoglutarate + L-Aspartate <-> L-Glutamate + Oxaloacetate in the cytosol. L-Aspartate:2-oxoglutarate aminotransferase (EC 2.6.1.1), encoded by EEO48499.2 or EEO51353.1 or EEO49779.1 or EEO51353.1 or EEO52966.2 or EEO52357.1.
- 2-Oxoglutarate + L-Alanine <-> Pyruvate + L-Glutamate in the cytosol. L-Alanine:2-oxoglutarate aminotransferase (EC 2.6.1.2), encoded by EEO50666.1.
- H2O + NAD + L-Alanine <-> NADH + NH3 + Pyruvate + H+ in the cytosol. L-Alanine:NAD+ oxidoreductase (deaminating) (EC 1.4.1.1), encoded by EEO50583.1.
- L-Glutamine + D-fructose-6-phosphate <-> D-Glucosamine phosphate + L-Glutamate in the cytosol. L-glutamine:D-fructose-6-phosphate isomerase (deaminating) (EC 2.6.1.16), encoded by EEO52086.1.
- H2O + NAD + L-Glutamate <-> NADH + NH3 + 2-Oxoglutarate + H+ in the cytosol. L-Glutamate:NAD+ oxidoreductase (deaminating) (EC 1.4.1.2, 1.4.1.3, 1.4.1.4), encoded by EEO51630.1 or EEO51637.1.
- H2O + NADP + L-Glutamate <-> NADPH + NH3 + 2-Oxoglutarate + H+ in the cytosol. L-Glutamate:NADP+ oxidoreductase (deaminating) (EC 1.4.1.3, 1.4.1.4), encoded by EEO51637.1 or EEO48345.2 or EEO52087.1 or EEO51064.1 or EEO50469.1 or EEO49630.1 or EEO50310.1 or EEO52088.1.
- NADP + 2 L-Glutamate <-> NADPH + 2-Oxoglutarate + L-Glutamine + H+ in the cytosol. L-Glutamate:NADP+ oxidoreductase (transaminating) (EC 1.4.1.13), encoded by EEO52088.1 and (EEO48345.2 or EEO52087.1 or EEO51064.1 or EEO50469.1 or EEO49630.1 or EEO50310.1).
- L-Glutamine + H2O + ATP + L-Aspartate -> L-Asparagine + PPi + AMP + L-Glutamate + 2 H+ in the cytosol. L-aspartate:L-glutamine amido-ligase (AMP-forming) (EC 6.3.5.4), encoded by EEO52089.1.
- ATP + NH3 + L-Glutamate -> ADP + Phosphate + L-Glutamine + H+ in the cytosol. L-Glutamate:ammonia ligase (ADP-forming) (EC 6.3.1.2), encoded by EEO50125.1 or EEO52097.1 or EEO52550.1.
- H2O + L-Glutamine -> NH3 + L-Glutamate in the cytosol. L-Glutamine amidohydrolase (EC 3.5.1.2, 3.5.1.38, 6.3.5.4), encoded by EEO51904.1 or EEO52083.1 or EEO51286.1 or EEO52084.2 or EEO49349.1.
- L-Glutamate + H+ -> GABA + CO2 in the cytosol. L-glutamate 1-carboxy-lyase (4-aminobutanoate-forming) (EC 4.1.1.15), encoded by EEO51903.1.
- H2O + L-Asparagine -> NH3 + L-Aspartate in the cytosol. L-Asparagine amidohydrolase (EC 3.5.1.1, 3.5.1.38), encoded by EEO52112.1 or EEO52331.1 or EEO49141.1.
- ATP + NH3 + L-Aspartate -> PPi + AMP + 2 H+ + L-Asparagine in the cytosol. L-Aspartate:ammonia ligase (AMP-forming) (EC 6.3.1.1, 6.3.5.4), encoded by EEO50914.1.
- L-Aspartate + H+ -> CO2 + L-Alanine in the cytosol. L-aspartate 4-carboxy-lyase (L-alanine-forming) (EC 4.1.1.12), encoded by EEO51207.1.
- Citrulline + ATP + L-Aspartate -> PPi + AMP + 2 H+ + L-Argininosuccinate in the cytosol. L-Citrulline:L-aspartate ligase (AMP-forming) (EC 6.3.4.5), encoded by EEO50358.1.
- L-Argininosuccinate <-> L-Arginine + Fumarate in the cytosol. 2-(Nomega-L-arginino)succinate arginine-lyase (fumarate-forming) (EC 4.3.2.1), encoded by EEO50403.1.
- L-Aspartate <-> NH3 + Fumarate in the cytosol. L-Aspartate ammonia-lyase (EC 3.5.1.38, 4.3.1.1), encoded by EEO49143.1.

Subsystem: Alanine, aspartate and glutamate metabolism